Tryptophan metabolism in Lactobacillus delbrueckii subsp. bulgaricus
Subsystem of Lactobacillus delbrueckii subsp. bulgaricus strain LBB.B5 (Tjmoutinho/Lactobacillus), a genome-scale metabolic model of Lactobacillus delbrueckii subsp. bulgaricus. It holds 5 reactions and 2 genes.
The model file names no subsystems; reactions are grouped by the subsystem or pathway that their identifiers have in BiGG, VMH, KEGG or MetaCyc, so a group may be only a fragment of its pathway.

- CO2 + 5-Hydroxykynurenamine <=> H+ + 5-Hydroxykynurenine in the cytosol. 5-Hydroxykynurenamine decarboxy-lyase (EC 4.1.1.28), encoded by 1585_._21_._peg_._15.
- L-Tryptophan + H+ => CO2 + Tryptamine in the cytosol. L-Tryptophan decarboxy-lyase (EC 4.1.1.105, 4.1.1.28), encoded by 1585_._21_._peg_._15.
- H2O + NADP + 5-(2'-Formylethyl)-4,6-dihydroxypicolinate <=> NADPH + 2 H+ + 5-(2'-Carboxyethyl)-4,6-dihydroxypicolinate in the cytosol. rxn03366 (EC 1.2.1.-), encoded by 1585_._21_._peg_._1223.
- H2O + NAD + 5-(2'-Formylethyl)-4,6-dihydroxypicolinate <=> NADH + 2 H+ + 5-(2'-Carboxyethyl)-4,6-dihydroxypicolinate in the cytosol. rxn03365 (EC 1.2.1.-), encoded by 1585_._21_._peg_._1223.
- H+ + 5-Hydroxy-L-tryptophan <=> CO2 + Serotonin in the cytosol. 5-Hydroxy-L-tryptophan decarboxy-lyase (EC 4.1.1.28), encoded by 1585_._21_._peg_._15.